One subsystem of 1382922.3 (emmamglass/PATHGENN), a genome-scale metabolic model of Helicobacter pylori oki128: 15 reactions and 10 genes.
The model file names no subsystems; reactions are grouped by the subsystem or pathway that their identifiers have in BiGG, VMH, KEGG or MetaCyc, so a group may be only a fragment of its pathway.
The model names genes by KEGG entries, such as lbj:LBJ_1632. These are probably homologs, not this organism's own genes.

reaction | equation | compartment | EC | gene rule | PMID
Phsophatidyl-L-serine carboxy-lyase | H+ + ps_BS ⇌ CO2 + Phosphatidylethanolamine | cytosol | 4.1.1.65 | lbj:LBJ_1632 or hpyd:HPOKI128_07115 | -
Phosphatidylethanolamine 2-acylhydrolase | H2O + Phosphatidylethanolamine ⇌ L-2-Lysophosphatidylethanolamine + Carboxylic acid + H+ | cytosol | 3.1.1.4 | hpyd:HPOKI128_02505 | -
Phosphatidylserine 1-acylhydrolase | H2O + ps_BS ⇌ 2-Acyl-sn-glycero-3-phosphoserine + Carboxylic acid + H+ | cytosol | 3.1.1.32 | hpyd:HPOKI128_02505 | -
Phosphatidylethanolamine 1-acylhydrolase | H2O + Phosphatidylethanolamine ⇌ L-1-Lysophosphatidylethanolamine + Carboxylic acid + H+ | cytosol | 3.1.1.32 | hpyd:HPOKI128_02505 | -
Phosphatidylethanolamine phosphatidohydrolase | H2O + Phosphatidylethanolamine ⇌ 1,2-diacyl-sn-glycerol 3-phosphate + H+ + Aminoethanol | cytosol | 3.1.4.4 | hmr:Hipma_0927 | -
Phosphatidylcholine phosphatidohydrolase | H2O + Lecithin ⇌ Choline + H+ + 1,2-diacyl-sn-glycerol 3-phosphate | cytosol | 3.1.4.4 | hmr:Hipma_0927 | -
CDPdiacylglycerol phosphatidylhydrolase | H2O + CDP-diacylglycerol ⇌ CMP + 2 H+ + 1,2-diacyl-sn-glycerol 3-phosphate | cytosol | 3.6.1.26 | hpyd:HPOKI128_04180 | -
CTP:phosphatidate cytidyltransferase | CTP + 1,2-diacyl-sn-glycerol 3-phosphate ⇌ PPi + CDP-diacylglycerol | cytosol | 2.7.7.41 | hpyd:HPOKI128_01175 | -
CDPdiacylglycerol:sn-glycerol-3-phosphate 3-phosphatidyltransferase | Glycerol-3-phosphate + CDP-diacylglycerol ⇌ CMP + H+ + Phosphatidylglycerophosphate | cytosol | 2.7.8.5 | hpyd:HPOKI128_02250 | -
Phosphatidylglycerophosphate phosphohydrolase | Phosphatidylglycerophosphate + H2O ⇌ Phosphatidylglycerol + Phosphate | cytosol | 3.1.3.27 | hpyd:HPOKI128_03500 | -
cardiolipin synthase | 2 Phosphatidylglycerol ⇌ Glycerol + Cardiolipin | cytosol | 2.7.8.- | acit:HPK19_19135 | -
Phosphatidylcholine 2-acylhydrolase | Lecithin + H2O ⇌ 2-Lysolecithin + Fatty acid + H+ | cytosol | 3.1.1.4 | hpyd:HPOKI128_02505 | -
Phosphatidylcholine 1-acylhydrolase | H2O + Lecithin ⇌ 3-Lysolecithin + H+ + Fatty acid | cytosol | 3.1.1.32 | hpyd:HPOKI128_02505 | -
1.1.1.8-RXN | NAD + Glycerol-3-phosphate ⇌ NADH + H+ + Glycerone-phosphate | cytosol | 1.1.1.8, 1.1.1.94 | hpyd:HPOKI128_04625 | -
Glycerol-3-Phosphate Dehydrogenase (Nad(P)+)-(Nadp) | NADP + Glycerol-3-phosphate ⇌ NADPH + H+ + Glycerone-phosphate | cytosol | 1.1.1.94 | hpyd:HPOKI128_04625 | -

Genes: lbj:LBJ_1632, hpyd:HPOKI128_07115, hpyd:HPOKI128_03500, hpyd:HPOKI128_02505, hmr:Hipma_0927, acit:HPK19_19135, hpyd:HPOKI128_02250, hpyd:HPOKI128_04180, hpyd:HPOKI128_04625, hpyd:HPOKI128_01175

Subsystem: Glycerophospholipid metabolism